EICOSANOID METABOLISM in Danio rerio
Subsystem of No description (dengxiao01/model_contorl), a genome-scale metabolic model of Danio rerio. It holds 3 reactions and 4 genes.
The model file names no subsystems; reactions are grouped by the subsystem or pathway that their identifiers have in BiGG, VMH, KEGG or MetaCyc, so a group may be only a fragment of its pathway.

- prostaglandin I2 <=> prostaglandin H2 in the generic compartment 1. mnxr102537 (EC 5.3.99.4), encoded by ptgis;ptgisl.
- prostaglandin E2 <=> prostaglandin H2 in the generic compartment 1. mnxr145967 (EC 5.3.99.3), encoded by ptges2;pges2;ptgesl.
- (5Z,8Z,11Z,14Z)-eicosatetraenoate + ethanolamine <=> N-(5Z,8Z,11Z,14Z-eicosatetraenoyl)-ethanolamine + H2O in the generic compartment 1. mnxr146276 (EC 3.5.1.4, 3.5.1.99), encoded by faah2a;zgc:92625 or faah2b;zgc:153568.